EMBL GEMs Lactobacillus dextrinicus DSM 20335: Tyrosine, Tryptophan, and Phenylalanine Metabolism
Organism: Lactobacillus dextrinicus DSM 20335
10 reactions and 8 genes.
The model file names no subsystems; reactions are grouped by the subsystem or pathway that their identifiers have in BiGG, VMH, KEGG or MetaCyc, so a group may be only a fragment of its pathway.

1. 3-deoxy-D-arabino-heptulosonate 7-phosphate synthetase, EC 2.5.1.54
   D-Erythrose 4-phosphate + H2O + Phosphoenolpyruvate → 2-Dehydro-3-deoxy-D-arabino-heptonate 7-phosphate + Phosphate  (cytosol)
   Genes: WP_057755238.1

2. 3-dehydroquinate synthase, EC 4.2.3.4
   2-Dehydro-3-deoxy-D-arabino-heptonate 7-phosphate → 3-Dehydroquinate + Phosphate  (cytosol)
   Genes: WP_057755235.1

3. 3-dehydroquinate dehydratase, irreversible, EC 4.2.1.10
   3-Dehydroquinate → 3-Dehydroshikimate + H2O  (cytosol)
   Genes: WP_057757106.1

4. Shikimate dehydrogenase, EC 1.1.1.282
   3-Dehydroshikimate + H+ + NADPH ⇌ NADP+ + Shikimate  (cytosol)
   Genes: WP_057755240.1

5. Shikimate kinase, EC 2.7.1.71
   ATP + Shikimate → ADP + H+ + Shikimate 5-phosphate  (cytosol)
   Genes: WP_057755224.1

6. 3-phosphoshikimate 1-carboxyvinyltransferase, EC 2.5.1.19
   Phosphoenolpyruvate + Shikimate 5-phosphate ⇌ 5-O-(1-Carboxyvinyl)-3-phosphoshikimate + Phosphate  (cytosol)
   Genes: WP_083479512.1

7. Chorismate synthase, EC 4.2.3.5
   5-O-(1-Carboxyvinyl)-3-phosphoshikimate → Chorismate + Phosphate  (cytosol)
   Genes: WP_057755232.1

8. Chorismate mutase, EC 5.4.99.5
   Chorismate → Prephenate  (cytosol)
   Genes: WP_057755238.1

9. Prephenate dehydratase, EC 4.2.1.91
   H+ + Prephenate → CO2 + H2O + Phenylpyruvate  (cytosol)

10. Phenylalanine transaminase, EC 2.6.1.9
   2-Oxoglutarate + L-Phenylalanine ⇌ L-Glutamate + Phenylpyruvate  (cytosol)
   Genes: WP_057757080.1